Streptococcus infantarius subsp. infantarius ATCC BAA-102 (cgj-tang/MAMBO_MCMC_run): Lysine metabolism
Organism: Streptococcus infantarius subsp. infantarius
5 reactions and 2 genes.
The model file names no subsystems; reactions are grouped by the subsystem or pathway that their identifiers have in BiGG, VMH, KEGG or MetaCyc, so a group may be only a fragment of its pathway.

reaction | equation | compartment | EC | gene rule | PMID
2-Aminoadipate 6-semialdehyde | L-allysine -> H2O + H+ + 1-piperideine-6-carboxylate | cytosol | 1.4.1.18 | - | -
Acetyl-L,L-diaminopimelate aminotransferase | 2-Oxoglutarate + N6-Acetyl-LL-2,6-diaminoheptanedioate <-> N Acetyl L 2 amino 6 oxopimelate + L-glutamate(1-) | cytosol | 2.6.1.- | 471872.6.peg.325 | -
6-Amino-2-oxohexanoate cyclation | 6-amino-2-oxohexanoic acid <-> 1-piperideine-2-carboxylate + H2O | cytosol | - | - | -
N-acetyl-L,L-diaminopimelate deacetylase irreversible | H2O + N6-Acetyl-LL-2,6-diaminoheptanedioate -> LL-2,6-Diaminoheptanedioate + acetate | cytosol | - | 471872.6.peg.71 | -
L-2-Amino-6-oxopimelate conversion to 2,3,4,5-Tetrahydrodipicolinate (spontaneous) | L-2-Amino-6-oxopimelate -> H2O + H+ + 2,3,4,5-Tetrahydrodipicolinate | cytosol | - | - | -

Genes: 471872.6.peg.325, 471872.6.peg.71